modelseedpy_model (C-CoMP-STC/GEM-mit1002): Fatty Acid Degradation
Organism: an organism or community that the file does not name
12 reactions and 17 genes.
The model file names no subsystems; reactions are grouped by the subsystem or pathway that their identifiers have in BiGG, VMH, KEGG or MetaCyc, so a group may be only a fragment of its pathway.

reaction | equation | compartment | EC | gene rule | PMID
rxn02679_c0: Octanoyl-CoA:oxygen 2-oxidoreductase | Octanoyl-CoA + FAD + H+ <=> (2E)-Octenoyl-CoA + FADH2 | cytosol | 1.3.3.6, 1.3.99.-, 1.3.99.13 | 2137 or 2784 or 81 or 2818 or 2233 or 1683 | -
rxn01451_c0: (S)-3-Hydroxybutanoyl-CoA:NAD+ oxidoreductase | (S)-3-Hydroxybutyryl-CoA + NAD <=> Acetoacetyl-CoA + NADH + H+ | cytosol | 1.1.1.211, 1.1.1.35 | 2174 or 2481 or 1273 or 1681 or 555 or 1248 or 1681 or 555 or 1248 | -
rxn00178_c0: Acetyl-CoA:acetyl-CoA C-acetyltransferase | 2 Acetyl-CoA <=> CoA + Acetoacetyl-CoA | cytosol | 2.3.1.9 | 554 or 1247 or 1682 or 1682 or 1607 | -
rxn02720_c0: Lauroyl-CoA:(acceptor) 2,3-oxidoreductase | FAD + H+ + Lauroyl-CoA <=> (2E)-Dodecenoyl-CoA + FADH2 | cytosol | 1.3.3.6, 1.3.99.-, 1.3.99.13 | 2784 or 81 or 2818 or 2233 or 1683 | -
rxn03253_c0: Decanoyl-CoA:(acceptor) 2,3-oxidoreductase | Decanoyl-CoA + FAD + H+ <=> FADH2 + (2E)-Decenoyl-CoA | cytosol | 1.3.3.6, 1.3.99.-, 1.3.99.13 | 2137 or 2784 or 81 or 2818 or 2233 or 1683 | -
rxn01802_c0: Glutaryl-CoA:(acceptor) 2,3-oxidoreductase (decarboxylating) | Glutaryl-CoA + FAD + H+ => Crotonyl-CoA + CO2 + FADH2 | cytosol | 1.3.99.7 | 2784 or 81 or 2818 or 2233 or 1683 | -
rxn00872_c0: Butanoyl-CoA:oxygen 2-oxidoreductase | Crotonyl-CoA + FADH2 => Butyryl-CoA + FAD + H+ | cytosol | 1.3.3.6, 1.3.8.1, 1.3.99.- | 2784 or 81 or 2818 or 2233 or 1683 or 702 | -
rxn02167_c0: (S)-3-Hydroxybutanoyl-CoA hydro-lyase | (S)-3-Hydroxybutyryl-CoA <=> H2O + Crotonyl-CoA | cytosol | 4.2.1.-, 4.2.1.17, 4.2.1.55 | 2174 or 2481 or 1273 or 1681 or 555 or 1248 | -
rxn02803_c0: Tetradecanoyl-CoA:(acceptor) 2,3-oxidoreductase | FAD + H+ + Myristoyl-CoA <=> (2E)-Tetradecenoyl-CoA + FADH2 | cytosol | 1.3.3.6, 1.3.99.-, 1.3.99.13 | 2137 or 2784 or 81 or 2818 or 2233 or 1683 | -
rxn02345_c0: (S)-3-Hydroxybutanoyl-CoA 3-epimerase | (S)-3-Hydroxybutyryl-CoA <=> (R)-3-Hydroxybutanoyl-CoA | cytosol | 5.1.2.3 | 1681 or 555 or 1248 | -
rxn00946_c0: Palmitoyl-CoA:oxygen 2-oxidoreductase | FAD + H+ + Palmitoyl-CoA <=> FADH2 + (2E)-Hexadecenoyl-CoA | cytosol | 1.3.3.6, 1.3.8.9, 1.3.99.- | 2137 or 2784 or 81 or 2818 or 2233 or 1683 | -
rxn03251_c0: Hexanoyl-CoA:(acceptor) 2,3-oxidoreductase | FAD + H+ + Hexanoyl-CoA <=> (2E)-Hexenoyl-CoA + FADH2 | cytosol | 1.3.3.6, 1.3.8.1, 1.3.99.- | 2137 or 2784 or 81 or 2818 or 2233 or 1683 or 702 | -